Biosynthesis of siderophore group nonribosomal peptides in Archaeoglobus fulgidus (strain ATCC 49558 / VC-16 / DSM 4304 / JCM 9628 / NBRC 100126)
Subsystem of Path2Models BMID000000140871, a genome-scale metabolic model of Archaeoglobus fulgidus (strain ATCC 49558 / VC-16 / DSM 4304 / JCM 9628 / NBRC 100126). It holds 1 reaction and 1 gene.
The model assigns no subsystems; reactions are grouped by the KEGG pathway of their KEGG reaction, so a group may be only a fragment of its pathway. Arrows are two-way because the pipeline did not curate directions.

reaction | equation | compartment | EC | gene rule | PMID
MNXR3071_i: Isochorismate pyruvate-hydrolase | H2O + isochorismate(2-) ⇌ 2,3-dihydroxy-2,3-dihydrobenzoate + pyruvate | intracellular | 3.3.2.1 | MetaCyc_GJBC_2195_MONOMER | -